Gut microbiome atlas model msp_0808: Arginine and proline metabolism
Organism: [Clostridium] sp. CAG:288 (metagenomic species pangenome msp_0808)
4 reactions.
The model file names no subsystems; reactions are grouped by the subsystem or pathway that their identifiers have in BiGG, VMH, KEGG or MetaCyc, so a group may be only a fragment of its pathway.

1. L-Arginine carboxy-lyase, EC 4.1.1.19
   L-Arginine + H+ -> CO2 + Agmatine  (cytosol)

2. Agmatine amidinohydrolase, EC 3.5.3.11
   H2O + Agmatine -> Urea + Putrescine  (cytosol)

3. Creatinine iminohydrolase, EC 3.5.4.21
   H2O + H+ + Creatinine -> NH3 + N-Methylhydantoin  (cytosol)

4. L-Glutamate-5-semialdehyde:NADP+ 5-oxidoreductase (phosphorylationg), EC 1.2.1.41
   NADP + Phosphate + L-Glutamate5-semialdehyde <-> NADPH + L-Glutamyl 5-phosphate  (cytosol)